Lipopolysaccharide biosynthesis - Ralstonia solanacearum Po82
KEGG pathway rsn00540
Organism: Ralstonia solanacearum Po82 (Prokaryotes > Bacteria > Betaproteobacteria > Ralstonia)
Projected from a reference pathway through KEGG orthologs, so not all of it need apply to this organism.
Class: Metabolism > Glycan biosynthesis and metabolism

Lipopolysaccharide (LPS) is the major component of the outer membrane of Gram-negative bacteria consisting of three domains: a hydrophobic anchor called lipid A, a non-repeating core oligosaccharide (OS) and a repetitive glycan polymer called O-antigen or O-polysaccharide (O-PS). The enzymes for the biosynthesis of lipid A are well conserved among Gram-negative bacterial species. The core OS connecting lipid A with O-antigen is divided into inner and outer parts. Five core types, K-12 and R1-R4, are identified in Escherichia coli, with the common inner part composed of Kdo (ketodeoxyoctulosonic acid) and Hep (heptose) residues and the outer part made of various sugar residues. O-antigen is the most variable part used for serotyping of pathogenic Escherichia coli, where about 170 types are known. All three domains are involved in toxicity, pathogenicity, antimicrobial resistance and other activities.

KDO2-lipid A biosynthesis, Raetz pathway, LpxL-LpxM type (module M00060, partly present):
Step 1: UDP-N-acetyl-alpha-D-glucosamine => UDP-3-O-(3-hydroxytetradecanoyl)-N-acetylglucosamine. (3R)-3-Hydroxytetradecanoyl-[acyl-carrier protein] + UDP-N-acetyl-alpha-D-glucosamine <=> Acyl-carrier protein + UDP-3-O-(3-hydroxytetradecanoyl)-N-acetylglucosamine (R04567, EC 2.3.1.129). Catalysed by UDP-N-acetylglucosamine acyltransferase: lpxA (RSPO_c01936).
Step 2: UDP-3-O-(3-hydroxytetradecanoyl)-N-acetylglucosamine => UDP-3-O-(3-hydroxytetradecanoyl)-D-glucosamine. UDP-3-O-(3-hydroxytetradecanoyl)-N-acetylglucosamine + H2O <=> UDP-3-O-(3-hydroxytetradecanoyl)-D-glucosamine + Acetate (R04587, EC 3.5.1.108). Catalysed by UDP-3-O-[3-hydroxymyristoyl] N-acetylglucosamine deacetylase: lpxC (RSPO_c00671).
Step 3: UDP-3-O-(3-hydroxytetradecanoyl)-D-glucosamine => UDP-2,3-bis(3-hydroxytetradecanoyl)glucosamine. UDP-3-O-(3-hydroxytetradecanoyl)-D-glucosamine + (3R)-3-Hydroxytetradecanoyl-[acyl-carrier protein] <=> UDP-2,3-bis(3-hydroxytetradecanoyl)glucosamine + Acyl-carrier protein (R04550, EC 2.3.1.191). Catalysed by UDP-3-O-[3-hydroxymyristoyl] glucosamine N-acyltransferase: lpxD (RSPO_c01938).
Step 4: UDP-2,3-bis(3-hydroxytetradecanoyl)glucosamine => Lipid X. UDP-2,3-bis(3-hydroxytetradecanoyl)glucosamine + H2O <=> UMP + Lipid X (R04549, EC 3.6.1.54). Catalysed by UDP-2,3-diacylglucosamine hydrolase: lpxH (RSPO_c02208).
Step 5: UDP-2,3-bis(3-hydroxytetradecanoyl)glucosamine + Lipid X => Lipid A disaccharide. UDP-2,3-bis(3-hydroxytetradecanoyl)glucosamine + Lipid X <=> UDP + Lipid A disaccharide (R04606, EC 2.4.1.182). Catalysed by lipid-A-disaccharide synthase: lpxB (RSPO_c01935).
Step 6: Lipid A disaccharide => 2,3,2'3'-Tetrakis(3-hydroxytetradecanoyl)-D-glucosaminyl-1,6-beta-D-glucosamine 1,4'-bisphosphate. ATP + Lipid A disaccharide <=> ADP + 2,3,2'3'-Tetrakis(3-hydroxytetradecanoyl)-D-glucosaminyl-1,6-beta-D-glucosamine 1,4'-bisphosphate (R04657, EC 2.7.1.130). Catalysed by tetraacyldisaccharide 4'-kinase: lpxK (RSPO_c00920).
Step 7: 2,3,2'3'-Tetrakis(3-hydroxytetradecanoyl)-D-glucosaminyl-1,6-beta-D-glucosamine 1,4'-bisphosphate => 3-Deoxy-D-manno-octulosonyl-lipid IV(A). 2,3,2'3'-Tetrakis(3-hydroxytetradecanoyl)-D-glucosaminyl-1,6-beta-D-glucosamine 1,4'-bisphosphate + CMP-3-deoxy-D-manno-octulosonate <=> 3-Deoxy-D-manno-octulosonyl-lipid IV(A) + CMP (R04658, EC 2.4.99.12). Catalysed by 3-deoxy-D-manno-octulosonic-acid transferase: kdtA (RSPO_c02676).
Step 8: 3-Deoxy-D-manno-octulosonyl-lipid IV(A) => KDO2-lipid IVA. 3-Deoxy-D-manno-octulosonyl-lipid IV(A) + CMP-3-deoxy-D-manno-octulosonate <=> KDO2-lipid IVA + CMP (R05074, EC 2.4.99.13). Catalysed by 3-deoxy-D-manno-octulosonic-acid transferase: kdtA.
Step 9: KDO2-lipid IVA => Lauroyl-KDO2-lipid IV(A). Dodecanoyl-[acyl-carrier protein] + KDO2-lipid IVA <=> Lauroyl-KDO2-lipid IV(A) + Acyl-carrier protein (R05146, EC 2.3.1.241). Catalysed by Kdo2-lipid IVA lauroyltransferase/acyltransferase: htrB (RSPO_c03228), RSPO_c03229.
Step 10: Lauroyl-KDO2-lipid IV(A) => KDO2-lipid A. Reaction R05075. No gene is listed for this step.

Further reactions:
Lipid IVB => Deacyl-lipid IVB. Lipid IVB + H2O <=> Deacyl-lipid IVB + (R)-3-Hydroxymyristic acid (R12198, EC 3.1.1.-). Catalysed by lipid A 3-O-deacylase: pagL (RSPO_m00819).
2,3,2'3'-Tetrakis(3-hydroxytetradecanoyl)-D-glucosaminyl-1,6-beta-D-glucosamine 1,4'-bisphosphate => Deacyl-lipid IVA. 2,3,2'3'-Tetrakis(3-hydroxytetradecanoyl)-D-glucosaminyl-1,6-beta-D-glucosamine 1,4'-bisphosphate + H2O <=> Deacyl-lipid IVA + (R)-3-Hydroxymyristic acid (R12199, EC 3.1.1.-). Catalysed by lipid A 3-O-deacylase: pagL.
KDO2-lipid A => (S)-2-Hydroxymyristate-modified lipid A. KDO2-lipid A + 2-Oxoglutarate + Oxygen <=> (S)-2-Hydroxymyristate-modified lipid A + Succinate + CO2 (R12210, EC 1.14.11.-). Catalysed by beta-hydroxylase: RSPO_c01513.
D-Arabinose 5-phosphate => 3-Deoxy-D-manno-octulosonate 8-phosphate. 3-Deoxy-D-manno-octulosonate 8-phosphate + Orthophosphate <=> Phosphoenolpyruvate + D-Arabinose 5-phosphate + H2O (R03254, EC 2.5.1.55). Catalysed by 2-dehydro-3-deoxyphosphooctonate aldolase (KDO 8-P synthase): kdsA (RSPO_c02245).
3-Deoxy-D-manno-octulosonate 8-phosphate => 3-Deoxy-D-manno-octulosonate. 3-Deoxy-D-manno-octulosonate 8-phosphate + H2O <=> 3-Deoxy-D-manno-octulosonate + Orthophosphate (R03350, EC 3.1.3.45). Catalysed by 3-deoxy-D-manno-octulosonate 8-phosphate phosphatase (KDO 8-P phosphatase): yrbI (RSPO_c02992).
3-Deoxy-D-manno-octulosonate => CMP-3-deoxy-D-manno-octulosonate. CTP + 3-Deoxy-D-manno-octulosonate <=> Diphosphate + CMP-3-deoxy-D-manno-octulosonate (R03351, EC 2.7.7.38). Catalysed by 3-deoxy-manno-octulosonate cytidylyltransferase (CMP-KDO synthetase): kdsB (RSPO_c00918).
D-glycero-beta-D-manno-Heptose 7-phosphate => D-glycero-beta-D-manno-Heptose 1,7-bisphosphate. ATP + D-glycero-beta-D-manno-Heptose 7-phosphate <=> ADP + D-glycero-beta-D-manno-Heptose 1,7-bisphosphate (R05646, EC 2.7.1.167). Catalysed by D-glycero-beta-D-manno-heptose-7-phosphate kinase: rfaE (RSPO_c02443).
D-glycero-beta-D-manno-Heptose 1,7-bisphosphate => D-glycero-beta-D-manno-Heptose 1-phosphate. D-glycero-beta-D-manno-Heptose 1,7-bisphosphate + H2O <=> D-glycero-beta-D-manno-Heptose 1-phosphate + Orthophosphate (R05647, EC 3.1.3.82). Catalysed by D-glycero-D-manno-heptose 1,7-bisphosphate phosphatase: gmhB (RSPO_c02867).
D-glycero-beta-D-manno-Heptose 1-phosphate => ADP-D-glycero-beta-D-manno-heptose. ATP + D-glycero-beta-D-manno-Heptose 1-phosphate <=> Diphosphate + ADP-D-glycero-beta-D-manno-heptose (R05644, EC 2.7.7.70). Catalysed by D-glycero-beta-D-manno-heptose 1-phosphate adenylyltransferase: aut (RSPO_c03095).
ADP-D-glycero-beta-D-manno-heptose <=> ADP-L-glycero-beta-D-manno-heptose (R05176, EC 5.1.3.20). Catalysed by ADP-L-glycero-D-manno-heptose 6-epimerase: hldD (RSPO_c02442).
D-glycero-alpha-D-manno-Heptose 1,7-bisphosphate => D-glycero-alpha-D-manno-Heptose 1-phosphate. D-glycero-alpha-D-manno-Heptose 1,7-bisphosphate + H2O <=> D-glycero-alpha-D-manno-Heptose 1-phosphate + Orthophosphate (R09771, EC 3.1.3.83). Catalysed by D-glycero-D-manno-heptose 1,7-bisphosphate phosphatase: gmhB.
Octadecanoyl-[acyl-carrier protein] + H. pylori KDO2-lipid IVA <=> Stearoyl-KDO2-lipid IVA + Acyl-carrier protein (R12193, EC 2.3.1.-). Catalysed by Kdo2-lipid IVA lauroyltransferase/acyltransferase: htrB, RSPO_c03229.
D-Arabinose 5-phosphate <=> D-Ribulose 5-phosphate (R01530, EC 5.3.1.13). Catalysed by arabinose-5-phosphate isomerase: kdsD (RSPO_c02991).
3-Deoxy-D-manno-octulosonyl-lipid IV(A) + CMP-3-deoxy-D-manno-octulosonate <=> Di[3-deoxy-D-manno-octulosonyl]-lipid IV(A) + CMP (R06285, EC 2.4.99.13). Catalysed by 3-deoxy-D-manno-octulosonic-acid transferase: kdtA.

Other genes on the map:
rfaC2 (RSPO_m00981): lipopolysaccharide heptosyltransferase protein [K02841; EC 2.4.99.23]
rfaC (RSPO_c02677): ADP-heptose; lipopolysaccharide heptosyltransferase i [K02841; EC 2.4.99.23]
rfaF (RSPO_c02798): ADP-heptose:lps heptosyltransferase II [K02843; EC 2.4.99.24]
waaL (RSPO_c01228): lipopolysaccharide o-antigen ligase protein [K02847; EC 2.4.99.26]
